Serotonin and melatonin biosynthesis in Homo sapiens
Subsystem of blankName (saracardoso/Metabolic_Models), a genome-scale metabolic model of Homo sapiens. It holds 13 reactions and 29 genes.

- O2 + tetrahydrobiopterin + tryptophan → 4alpha-hydroxytetrahydrobiopterin + 5-hydroxy-L-tryptophan in the cytosol. MAR04537 (EC 1.14.16.4), encoded by TPH1 or TPH2. KEGG R07213; MetaNetX MNXR107187.
- 5-hydroxy-L-tryptophan + H+ → CO2 + serotonin in the cytosol. MAR04545 (EC 4.1.1.28), encoded by DDC. PMID 11513473. Rhea 18534, 18533; KEGG R02701; MetaNetX MNXR107676, MNXR95078.
- acetyl-CoA + serotonin → CoA + H+ + N-acetyl-serotonin in the cytosol. MAR04546 (EC 2.3.1.87), encoded by AANAT. KEGG R02911.
- N-acetyl-serotonin + SAM → H+ + melatonin + SAH in the cytosol. MAR04547 (EC 2.1.1.4), encoded by ASMT. KEGG R03130.
- 6-hydroxymelatonin + H+ ⇌ hydroxide + melatonin in the cytosol. MAR04548 (EC 1.14.14.1), encoded by CYP1B1 or CYP1A1 or CYP1A2. PMID 12044950. KEGG R03629; MetaNetX MNXR103669, MNXR108309.
- hydroxide + melatonin → melatonin radical in the cytosol. MAR04552, no gene assigned. PMID 12044950. Closed in the default model.
- melatonin + O2 → formyl-N-acetyl-5-methoxykynurenamine in the cytosol. MAR04550 (EC 1.13.11.52), encoded by IDO1 or IDO2. PMID 12044950, 12044950. KEGG R03628; MetaNetX MNXR101457, MNXR108308. Closed in the default model.
- H2O + O2 + serotonin → 5-hydroxyindoleacetaldehyde + H+ + H2O2 + NH3 in the cytosol. MAR04558 (EC 1.4.3.4), encoded by MAOB or MAOA. KEGG R02908; MetaNetX MNXR95082.
- 5-hydroxyindoleacetaldehyde + H2O + NAD+ → 5-hydroxyindoleacetate + 2 H+ + NADH in the cytosol. MAR04559 (EC 1.2.1.3), encoded by ALDH3A2 or ALDH2 or ALDH1B1 or ALDH9A1 or ALDH7A1. PMID 8155713, 8605195. KEGG R04903; MetaNetX MNXR109205, MNXR95081.
- 5-hydroxyindoleacetaldehyde + H2O + O2 → 5-hydroxyindoleacetate + H+ + H2O2 in the cytosol. MAR04560 (EC 1.2.3.1), encoded by AOX1. PMID 11569919, 16143537. KEGG R04904; MetaNetX MNXR109206, MNXR95080. Closed in the default model.
- 5-hydroxyindoleacetaldehyde + H+ + NADPH ⇌ 5-hydroxytryptophol + NADP+ in the cytosol. MAR04561 (EC 1.1.1.1), encoded by ADHFE1 or ADH6 or ADH1A or ADH7 or ADH1B or ADH5 or ADH4 or ADH1C. PMID 10336614, 10336614, 10336614. MetaNetX MNXR103537.
- 5-hydroxytryptophol + SAM → 5-methoxytryptophol + H+ + SAH in the cytosol. MAR04563 (EC 2.1.1.6), encoded by COMT or LRRC51 or TOMT. PMID 7743212, 11821057. MetaNetX MNXR103698.
- cyclic-3-hydroxymelatonin + H2O → hydroxide + melatonin radical in the cytosol. MAR04553, no gene assigned. PMID 12044950. Closed in the default model.

Genes: TPH1, TPH2, DDC, AANAT, ASMT, CYP1B1, CYP1A1, CYP1A2, IDO1, IDO2, MAOB, MAOA, ALDH3A2, ALDH2, ALDH1B1, ALDH9A1, ALDH7A1, AOX1, ADHFE1, ADH6, ADH1A, ADH7, ADH1B, ADH5, ADH4, ADH1C, COMT, LRRC51, TOMT